One subsystem of AGORA2 Escherichia coli PA15, a genome-scale metabolic model of Escherichia coli PA15, version 2.01: 25 reactions and 19 genes.

1. 5-dehydro-D-gluconate reductase, EC 1.1.1.69
   5-Dehydro-D-gluconate + H+ + NADPH <-> D-gluconate + NADP+  (cytosol)

2. gluconokinase, EC 2.7.1.12
   ATP + D-gluconate -> 6-Phospho-D-gluconate + ADP + H+  (cytosol)
   Genes: ECPA15_RS23995

3. 6-phosphogluconate dehydratase, EC 4.2.1.12
   6-Phospho-D-gluconate -> 2-Dehydro-3-deoxy-D-gluconate 6-phosphate + H2O  (cytosol)
   Genes: 1005496.3.2574_2.peg

4. 2-dehydro-3-deoxy-phosphogluconate aldolase, EC 4.1.2.14
   2-Dehydro-3-deoxy-D-gluconate 6-phosphate -> Glyceraldehyde 3-phosphate + Pyruvate  (cytosol)

5. 2-Deoxy-D-ribose-5-phosphate acetaldehyde-lyase, EC 4.1.2.4
   2-deoxy-D-ribose 5-phosphate(2-) <-> Acetaldehyde + Glyceraldehyde 3-phosphate  (cytosol)
   Genes: ECPA15_RS01040

6. Transaldolase, EC 2.2.1.2
   Glyceraldehyde 3-phosphate + Sedoheptulose 7-phosphate <-> D-Erythrose 4-phosphate + D-Fructose 6-phosphate  (cytosol)
   Genes: 1005496.3.214_41.peg or 1005496.3.3421_41.peg

7. Sedoheptulose 1,7-bisphosphate D-glyceraldehyde-3-phosphate-lyase, EC 4.1.2.13
   Sedoheptulose 1,7-bisphosphate <-> Dihydroxyacetone phosphate + D-Erythrose 4-phosphate  (cytosol)
   Genes: ECPA15_RS21415 or ECPA15_RS16280

8. Transketolase, EC 2.2.1.1
   D-Erythrose 4-phosphate + D-xylulose 5-phosphate(2-) <-> D-Fructose 6-phosphate + Glyceraldehyde 3-phosphate  (cytosol)
   Genes: 1005496.3.3422_42.peg or 1005496.3.3921_42.peg

9. Transketolase, EC 2.2.1.1
   alpha-D-Ribose 5-phosphate + D-xylulose 5-phosphate(2-) <-> Glyceraldehyde 3-phosphate + Sedoheptulose 7-phosphate  (cytosol)
   Genes: 1005496.3.3422_42.peg or 1005496.3.3921_42.peg

10. ATPSedoheptulose 7-phosphate 1-phosphotransferase, EC 2.7.1.11
   ATP + Sedoheptulose 7-phosphate -> ADP + H+ + Sedoheptulose 1,7-bisphosphate  (cytosol)
   Genes: ECPA15_RS27000

11. Phosphogluconate Dehydrogenase, EC 1.1.1.351, 1.1.1.44
   6-Phospho-D-gluconate + NADP+ -> CO2 + NADPH + D-ribulose 5-phosphate(2-)  (cytosol)
   Genes: 1005496.3.2850_18.peg

12. Ribulose 5-Phosphate 3-Epimerase, EC 5.1.3.1
   D-ribulose 5-phosphate(2-) <-> D-xylulose 5-phosphate(2-)  (cytosol)
   Genes: ECPA15_RS23700

13. Ribose-5-Phosphate Isomerase, EC 5.3.1.6
   alpha-D-Ribose 5-phosphate <-> D-ribulose 5-phosphate(2-)  (cytosol)

14. Deoxyribokinase, EC 2.7.1.15
   ATP + 2-deoxy-D-ribose -> 2-deoxy-D-ribose 5-phosphate(2-) + ADP + H+  (cytosol)
   Genes: ECPA15_RS26150

15. 2-Deoxy-D-Ribose 1-Phosphate 1, 5-Phosphomutase Ec:5.4.2.7
   2-Deoxy-D-ribose 1-phosphate <-> 2-deoxy-D-ribose 5-phosphate(2-)  (cytosol)
   Genes: ECPA15_RS01050

16. glucose 6-phosphate dehydrogenase
   D-Glucose 6-phosphate + NADP+ -> 6-phospho-D-glucono-1,5-lactone + H+ + NADPH  (cytosol)
   Genes: ECPA15_RS14430

17. 6-Phosphogluconolactonase, EC 3.1.1.31
   6-phospho-D-glucono-1,5-lactone + H2O -> 6-Phospho-D-gluconate + H+  (cytosol)
   Genes: 1005496.3.1020_32.peg

18. Glucose dehydrogenase (ubiquinone-8 as acceptor), periplasmatic
   D-glucose [periplasm] + H2O [periplasm] + Ubiquinone-8 [cytosol] -> D-gluconate [periplasm] + H+ [periplasm] + Ubiquinol-8 [cytosol]

19. L-idonate 5-dehydrogenase, EC 1.1.1.264
   5-Dehydro-D-gluconate + H+ + NADH <-> L-Idonate + NAD+  (cytosol)

20. Phosphopentomutase, EC 5.4.2.-, 5.4.2.2, 5.4.2.7
   alpha-D-Ribose 1-phosphate <-> alpha-D-Ribose 5-phosphate  (cytosol)
   Genes: ECPA15_RS01050

21. Phosphoribosylpyrophosphate Synthetase, EC 2.7.6.1
   ATP + alpha-D-Ribose 5-phosphate <-> AMP + H+ + 5-Phospho-alpha-D-ribose 1-diphosphate  (cytosol)
   Genes: ECPA15_RS10090

22. Ribokinase, EC 2.7.1.15
   ATP + D-ribose -> ADP + H+ + alpha-D-Ribose 5-phosphate  (cytosol)
   Genes: ECPA15_RS26150

23. D-Ribulokinase, EC 2.7.1.47
   ATP + D-ribulose -> ADP + H+ + D-ribulose 5-phosphate(2-)  (cytosol)
   Genes: ECPA15_RS01500

24. L-ribulokinase (L-ribulose), EC 2.7.1.16
   ATP + L-Ribulose -> ADP + H+ + L-Ribulose 5-phosphate  (cytosol)
   Genes: ECPA15_RS01500

25. Xylulokinase, EC 2.7.1.17
   ATP + D-xylulose -> ADP + H+ + D-xylulose 5-phosphate(2-)  (cytosol)
   Genes: ECPA15_RS24880

Genes: ECPA15_RS26150, ECPA15_RS01040, 1005496.3.2574_2.peg, ECPA15_RS21415, ECPA15_RS16280, ECPA15_RS14430, 1005496.3.2850_18.peg, ECPA15_RS23995, ECPA15_RS27000, 1005496.3.1020_32.peg, ECPA15_RS01050, ECPA15_RS10090, ECPA15_RS01500, ECPA15_RS23700, 1005496.3.214_41.peg, 1005496.3.3421_41.peg, 1005496.3.3422_42.peg, 1005496.3.3921_42.peg, ECPA15_RS24880

Subsystem: Pentose phosphate pathway